# Pantothenate and CoA biosynthesis - Lysinibacillus sp. CD3-6
KEGG pathway lyc00770
Organism: Lysinibacillus sp. CD3-6 (Prokaryotes > Bacteria > Bacilli > Lysinibacillus)
Projected from a reference pathway through KEGG orthologs, so not all of it need apply to this organism.
Class: Metabolism > Metabolism of cofactors and vitamins

Coenzyme A biosynthesis, pantothenate => CoA (module M00120, complete in this genome):
1. Pantothenate => D-4'-Phosphopantothenate. ATP + Pantothenate <=> ADP + D-4'-Phosphopantothenate (R03018, EC 2.7.1.33). Catalysed by type III pantothenate kinase: FH508_0000485; type II pantothenate kinase: coaW (FH508_0009085).
2. D-4'-Phosphopantothenate => (R)-4'-Phosphopantothenoyl-L-cysteine. CTP + D-4'-Phosphopantothenate + L-Cysteine <=> CMP + Diphosphate + (R)-4'-Phosphopantothenoyl-L-cysteine (R04231, EC 6.3.2.5). Catalysed by phosphopantothenoylcysteine decarboxylase / phosphopantothenate---cysteine ligase: coaBC (FH508_0005185).
3. (R)-4'-Phosphopantothenoyl-L-cysteine => Pantetheine 4'-phosphate. (R)-4'-Phosphopantothenoyl-L-cysteine <=> Pantetheine 4'-phosphate + CO2 (R03269, EC 4.1.1.36). Catalysed by phosphopantothenoylcysteine decarboxylase / phosphopantothenate---cysteine ligase: coaBC.
4. Pantetheine 4'-phosphate <=> Dephospho-CoA. ATP + Pantetheine 4'-phosphate <=> Diphosphate + Dephospho-CoA (R03035, EC 2.7.7.3). Catalysed by pantetheine-phosphate adenylyltransferase: coaD (FH508_0004830).
5. Dephospho-CoA => CoA. ATP + Dephospho-CoA <=> ADP + CoA (R00130, EC 2.7.1.24). Catalysed by dephospho-CoA kinase: coaE (FH508_0017915).

Pyrimidine degradation, uracil => beta-alanine, thymine => 3-aminoisobutanoate (module M00046, complete in this genome):
1. Uracil <=> 5,6-Dihydrouracil. 5,6-Dihydrouracil + NAD+ <=> Uracil + NADH + H+ (R00977, EC 1.3.1.1). Catalysed by dihydropyrimidine dehydrogenase (NAD+) subunit PreT: FH508_0008100; dihydropyrimidine dehydrogenase (NAD+) subunit PreA: preA (FH508_0008105).
2. 5,6-Dihydrouracil => 3-Ureidopropionate. 5,6-Dihydrouracil + H2O <=> 3-Ureidopropionate (R02269, EC 3.5.2.2). Catalysed by dihydropyrimidinase: hydA (FH508_0008095).
3. 3-Ureidopropionate => beta-Alanine. 3-Ureidopropionate + H2O <=> beta-Alanine + CO2 + Ammonia (R00905, EC 3.5.1.6). Catalysed by beta-ureidopropionase / N-carbamoyl-L-amino-acid hydrolase: FH508_0008090.
4. New starting compound: Thymine => (R)-5,6-Dihydrothymine. (R)-5,6-Dihydrothymine + NAD+ <=> Thymine + NADH + H+ (R11026, EC 1.3.1.1). Catalysed by dihydropyrimidine dehydrogenase (NAD+) subunit PreT: FH508_0008100; dihydropyrimidine dehydrogenase (NAD+) subunit PreA: preA.
5. (R)-5,6-Dihydrothymine => (R)-3-Ureidoisobutyrate. (R)-5,6-Dihydrothymine + H2O <=> (R)-3-Ureidoisobutyrate (R03055, EC 3.5.2.2). Catalysed by dihydropyrimidinase: hydA.
6. (R)-3-Ureidoisobutyrate => (R)-3-Amino-2-methylpropanoate. (R)-3-Ureidoisobutyrate + H2O <=> (R)-3-Amino-2-methylpropanoate + CO2 + Ammonia (R04666, EC 3.5.1.6). Catalysed by beta-ureidopropionase / N-carbamoyl-L-amino-acid hydrolase: FH508_0008090.

Pantothenate biosynthesis, valine/L-aspartate => pantothenate (module M00119, partly present):
1. L-Valine <=> 3-Methyl-2-oxobutanoic acid. L-Valine + 2-Oxoglutarate <=> 3-Methyl-2-oxobutanoic acid + L-Glutamate (R01214, EC 2.6.1.42). Catalysed by branched-chain amino acid aminotransferase: FH508_0006890.
2. 3-Methyl-2-oxobutanoic acid => 2-Dehydropantoate. 5,10-Methylenetetrahydrofolate + 3-Methyl-2-oxobutanoic acid + H2O <=> Tetrahydrofolate + 2-Dehydropantoate (R01226, EC 2.1.2.11). Catalysed by 3-methyl-2-oxobutanoate hydroxymethyltransferase: panB (FH508_0008035).
3. 2-Dehydropantoate <=> (R)-Pantoate. Reaction R02472. No gene is listed for this step.
4. New starting compound: L-Aspartate => beta-Alanine. L-Aspartate <=> beta-Alanine + CO2 (R00489, EC 4.1.1.11). Catalysed by aspartate 1-decarboxylase: panD (FH508_0008045).
5. (R)-Pantoate + beta-Alanine => Pantothenate. ATP + (R)-Pantoate + beta-Alanine <=> AMP + Diphosphate + Pantothenate (R02473, EC 6.3.2.1). Catalysed by pantoate--beta-alanine ligase: panC (FH508_0008040).

Further reactions:
3-Aminopropanal => beta-Alanine. 3-Aminopropanal + NAD+ + H2O <=> beta-Alanine + NADH + H+ (R00904, EC 1.2.1.3). Catalysed by aldehyde dehydrogenase (NAD+): FH508_0003850, FH508_0009475.
CoA + Apo-[acyl-carrier protein] => Acyl-carrier protein + Adenosine 3',5'-bisphosphate. CoA + Apo-[acyl-carrier protein] <=> Adenosine 3',5'-bisphosphate + Acyl-carrier protein (R01625, EC 2.7.8.7). Catalysed by holo-[acyl-carrier protein] synthase: acpS (FH508_0021700).
Pyruvate => (S)-2-Acetolactate. (S)-2-Acetolactate + CO2 <=> 2 Pyruvate (R00226, EC 2.2.1.6). Catalysed by acetolactate synthase I/II/III large subunit: ilvB (FH508_0014215); acetolactate synthase I/III small subunit: ilvN (FH508_0014210).
(S)-2-Acetolactate => (R)-2,3-Dihydroxy-3-methylbutanoate. (R)-2,3-Dihydroxy-3-methylbutanoate + NADP+ <=> (S)-2-Acetolactate + NADPH + H+ (R04439, EC 1.1.1.86). Catalysed by ketol-acid reductoisomerase: ilvC (FH508_0014205).
(R)-2,3-Dihydroxy-3-methylbutanoate => 3-Methyl-2-oxobutanoic acid. (R)-2,3-Dihydroxy-3-methylbutanoate <=> 3-Methyl-2-oxobutanoic acid + H2O (R04441, EC 4.2.1.9). Catalysed by dihydroxy-acid dehydratase: ilvD (FH508_0014220).
Pantetheine => Pantetheine 4'-phosphate. ATP + Pantetheine <=> ADP + Pantetheine 4'-phosphate (R02971, EC 2.7.1.33). Catalysed by type III pantothenate kinase: FH508_0000485; type II pantothenate kinase: coaW.
N-((R)-Pantothenoyl)-L-cysteine => (R)-4'-Phosphopantothenoyl-L-cysteine. ATP + N-((R)-Pantothenoyl)-L-cysteine <=> ADP + (R)-4'-Phosphopantothenoyl-L-cysteine (R04391, EC 2.7.1.33). Catalysed by type III pantothenate kinase: FH508_0000485; type II pantothenate kinase: coaW.

Modules complete in this genome:
Valine/isoleucine biosynthesis, pyruvate => valine / 2-oxobutanoate => isoleucine (M00019)
Pyrimidine degradation, uracil => beta-alanine, thymine => 3-aminoisobutanoate (M00046)
Coenzyme A biosynthesis, pantothenate => CoA (M00120)
